mannoseanaerobicNO3 (SBRG/MetPath): Oxidative Phosphorylation
Organism: Escherichia coli str. K-12 substr. MG1655
52 reactions and 99 genes.

reaction | equation | compartment | EC | gene rule | PMID
ATP synthase (four protons for one ATP) (periplasm) | ADP [cytosol] + Phosphate [cytosol] + 4 H+ [periplasm] ⇌ ATP [cytosol] + 3 H+ [cytosol] + H2O [cytosol] | several | 3.6.3.14 | ((atpF [b3736] and atpE [b3737] and atpB [b3738]) and (atpC [b3731] and atpD [b3732] and atpG [b3733] and atpA [b3734] and atpH [b3735]) and atpI [b3739]) or ((atpF [b3736] and atpE [b3737] and atpB [b3738]) and (atpC [b3731] and atpD [b3732] and atpG [b3733] and atpA [b3734] and atpH [b3735])) | -
Gamma-butyrobetainyl-CoA: carnitine CoA transferase | Gamma-butyrobetainyl-CoA + L-Carnitine ⇌ L-Carnitinyl-CoA + Gamma-butyrobetaine | cytosol | 2.8.3.21 | caiB [b0038] | -
Carnitine-CoA racemase | L-Carnitinyl-CoA ⇌ D-carnitinyl-CoA | cytosol | 5.1.1 | caiD [b0036] | -
Crotonobetainyl-CoA: carnitine CoA transferase | L-Carnitine + Crotonobetainyl-CoA ⇌ L-Carnitinyl-CoA + Crotonobetaine | cytosol | 2.8.3.21 | caiB [b0038] | -
Carnityl-CoA dehydratse | L-Carnitinyl-CoA ⇌ Crotonobetainyl-CoA + H2O | cytosol | 4.2.1.149 | caiD [b0036] | -
Crotonobetaine-CoA Ligase | ATP + CoA + Crotonobetaine → ADP + Crotonobetainyl-CoA + Phosphate | cytosol | - | caiC [b0037] | -
Carnitine-CoA Ligase | ATP + CoA + L-Carnitine → ADP + L-Carnitinyl-CoA + Phosphate | cytosol | - | caiC [b0037] | -
D-Carnitine-CoA Ligase | ATP + CoA + D-Carnitine → ADP + D-carnitinyl-CoA + Phosphate | cytosol | - | caiC [b0037] | -
Cytochrome oxidase bd (ubiquinol-8: 2 protons) (periplasm) | 2 H+ [cytosol] + 0.5 O2 [cytosol] + Ubiquinol-8 [cytosol] → H2O [cytosol] + Ubiquinone-8 [cytosol] + 2 H+ [periplasm] | several | - | (appC [b0978] and appB [b0979]) or (cydA [b0733] and cydB [b0734]) | -
Cytochrome oxidase bo3 (ubiquinol-8: 4 protons) (periplasm) | 4 H+ [cytosol] + 0.5 O2 [cytosol] + Ubiquinol-8 [cytosol] → H2O [cytosol] + Ubiquinone-8 [cytosol] + 4 H+ [periplasm] | several | - | cyoD [b0429] and cyoC [b0430] and cyoB [b0431] and cyoA [b0432] | -
Formate dehydrogenase (quinone-8) (periplasm) | 2 H+ [cytosol] + Ubiquinone-8 [cytosol] + Formate [periplasm] → Ubiquinol-8 [cytosol] + CO2 [periplasm] + H+ [periplasm] | several | - | (fdoI [b3892] and fdoH [b3893] and fdoG [b3894]) or (fdnG [b1474] and fdnH [b1475] and fdnI [b1476]) | -
Glycerol-3-phosphate dehydrogenase (ubiquinone-8) | Glycerol 3-phosphate + Ubiquinone-8 → Dihydroxyacetone phosphate + Ubiquinol-8 | cytosol | - | (glpA [b2241] and glpB [b2242] and glpC [b2243]) or glpD [b3426] | -
Glucose dehydrogenase (ubiquinone-8 as acceptor) (periplasm) | Ubiquinone-8 [cytosol] + D-Glucose [periplasm] + H2O [periplasm] → Ubiquinol-8 [cytosol] + D-Gluconate [periplasm] + H+ [periplasm] | several | - | gcd [b0124] or yliI [b0837] | -
Hydrogenase (ubiquinone-8: 2 protons) (periplasm) | 2 H+ [cytosol] + H2 [cytosol] + Ubiquinone-8 [cytosol] → Ubiquinol-8 [cytosol] + 2 H+ [periplasm] | several | - | (hyaA [b0972] and hyaB [b0973] and hyaC [b0974]) or (hybC [b2994] and hybB [b2995] and hybA [b2996] and hybO [b2997]) or (hycG [b2719] and hycF [b2720] and hycE [b2721] and hycD [b2722] and hycC [b2723] and hycB [b2724]) | -
L-Lactate dehydrogenase (ubiquinone) | L-Lactate + Ubiquinone-8 → Pyruvate + Ubiquinol-8 | cytosol | 1.1.2.3 | lldD [b3605] or (ykgE [b0306] and ykgF [b0307] and ykgG [b0308]) | -
Pyruvate oxidase | H2O + Pyruvate + Ubiquinone-8 → Acetate + CO2 + Ubiquinol-8 | cytosol | - | poxB [b0871] | -
D-lactate dehydrogenase | D-Lactate + Ubiquinone-8 → Pyruvate + Ubiquinol-8 | cytosol | - | dld [b2133] | -
NADH dehydrogenase (ubiquinone-8 & 3 protons) (periplasm) | 4 H+ [cytosol] + NADH [cytosol] + Ubiquinone-8 [cytosol] → NAD+ [cytosol] + Ubiquinol-8 [cytosol] + 3 H+ [periplasm] | several | 1.6.5.3 | nuoN [b2276] and nuoM [b2277] and nuoL [b2278] and nuoK [b2279] and nuoJ [b2280] and nuoI [b2281] and nuoH [b2282] and nuoG [b2283] and nuoF [b2284] and nuoE [b2285] and nuoC [b2286] and nuoB [b2287] and nuoA [b2288] | -
NADH dehydrogenase (ubiquinone-8 ) | H+ + NADH + Ubiquinone-8 → NAD+ + Ubiquinol-8 | cytosol | - | ndh [b1109] | -
NADPH Quinone Reductase (Ubiquinone-8) | H+ + NADPH + Ubiquinone-8 → NADP+ + Ubiquinol-8 | cytosol | - | mdaB [b3028] | -
NAD transhydrogenase | NAD+ + NADPH → NADH + NADP+ | cytosol | 1.6.1.1, 1.6.1.2, 1.6.1.3 | sthA [b3962] or (pntB [b1602] and pntA [b1603]) | -
Nitrate reductase (Ubiquinol-8) (periplasm) | 2 H+ [cytosol] + Nitrate [cytosol] + Ubiquinol-8 [cytosol] → H2O [cytosol] + Nitrite [cytosol] + Ubiquinone-8 [cytosol] + 2 H+ [periplasm] | several | - | (narV [b1465] and narW [b1466] and narY [b1467] and narZ [b1468]) or (narG [b1224] and narH [b1225] and narJ [b1226] and narI [b1227]) | -
Nitrite Reductase (NADH) | 5 H+ + 3 NADH + Nitrite → 2 H2O + 3 NAD+ + Ammonium | cytosol | 1.7.1.15, 1.7.1.4 | nirB [b3365] and nirD [b3366] | -
Polyphosphate kinase | ATP + Diphosphate ⇌ ADP + Inorganic triphosphate | cytosol | - | ppk [b2501] | -
Polyphosphate kinase | ATP + Phosphate ⇌ ADP + Diphosphate | cytosol | - | ppk [b2501] | -
Quinol monooxygenase (Ubiquinol-8) | 2 O2 + Ubiquinol-8 → 2 H+ + 2 Superoxide anion + Ubiquinone-8 | cytosol | - | ygiN [b3029] | -
Succinate dehydrogenase (irreversible) | Ubiquinone-8 + Succinate → Fumarate + Ubiquinol-8 | cytosol | - | sdhC [b0721] and sdhD [b0722] and sdhA [b0723] and sdhB [b0724] | -
NAD(P) transhydrogenase (periplasm) | NADH [cytosol] + NADP+ [cytosol] + 2 H+ [periplasm] → 2 H+ [cytosol] + NAD+ [cytosol] + NADPH [cytosol] | several | 1.6.1.1 | pntB [b1602] and pntA [b1603] | -
Thioredoxin reductase (NADPH) | H+ + NADPH + Oxidized thioredoxin → NADP+ + Reduced thioredoxin | cytosol | 1.6.4.5, 1.8.1.9 | (trxA [b3781] and trxB [b0888]) or (trxB [b0888] and trxC [b2582]) | -
Cytochrome oxidase bd (menaquinol-8: 2 protons) (periplasm) | 2 H+ [cytosol] + Menaquinol 8 [cytosol] + 0.5 O2 [cytosol] → H2O [cytosol] + Menaquinone 8 [cytosol] + 2 H+ [periplasm] | several | - | appC [b0978] and appB [b0979] | -
Formate Dehydrogenase (menaquinone-8) (periplasm) | 2 H+ [cytosol] + Menaquinone 8 [cytosol] + Formate [periplasm] → Menaquinol 8 [cytosol] + CO2 [periplasm] + H+ [periplasm] | several | - | (fdnG [b1474] and fdnH [b1475] and fdnI [b1476]) or (fdoI [b3892] and fdoH [b3893] and fdoG [b3894]) | -
Dimethyl sulfoxide reductase (Menaquinol 8) | Dimethyl sulfoxide + Menaquinol 8 → Dimethyl sulfide + H2O + Menaquinone 8 | cytosol | - | (ynfE [b1587] and ynfF [b1588] and ynfG [b1589] and ynfH [b1590]) or (dmsA [b0894] and dmsB [b0895] and dmsC [b0896]) | -
Glycerol-3-phosphate dehydrogenase (menaquinone-8) | Glycerol 3-phosphate + Menaquinone 8 → Dihydroxyacetone phosphate + Menaquinol 8 | cytosol | - | glpA [b2241] and glpB [b2242] and glpC [b2243] | -
Dimethyl sulfoxide reductase (Menaquinol 8) (periplasm) | Menaquinol 8 [cytosol] + Dimethyl sulfoxide [periplasm] → Menaquinone 8 [cytosol] + Dimethyl sulfide [periplasm] + H2O [periplasm] | several | - | torZ [b1872] and torY [b1873] | -
Hydrogenase (menaquinone8: 2 protons) (periplasm) | 2 H+ [cytosol] + H2 [cytosol] + Menaquinone 8 [cytosol] → Menaquinol 8 [cytosol] + 2 H+ [periplasm] | several | - | (hyaA [b0972] and hyaB [b0973] and hyaC [b0974]) or (hybC [b2994] and hybB [b2995] and hybA [b2996] and hybO [b2997]) | -
Nitrate reductase (Menaquinol-8) (periplasm) | 2 H+ [cytosol] + Menaquinol 8 [cytosol] + Nitrate [cytosol] → H2O [cytosol] + Menaquinone 8 [cytosol] + Nitrite [cytosol] + 2 H+ [periplasm] | several | - | (narV [b1465] and narW [b1466] and narY [b1467] and narZ [b1468]) or (narG [b1224] and narH [b1225] and narJ [b1226] and narI [b1227]) | -
L-Lactate dehydrogenase (menaquinone) | L-Lactate + Menaquinone 8 → Menaquinol 8 + Pyruvate | cytosol | 1.1.2.3 | lldD [b3605] or (ykgE [b0306] and ykgF [b0307] and ykgG [b0308]) | -
Quinol monooxygenase (menaquinol 8) | Menaquinol 8 + 2 O2 → 2 H+ + Menaquinone 8 + 2 Superoxide anion | cytosol | - | ygiN [b3029] | -
NADH dehydrogenase (menaquinone-8 & 0 protons) | H+ + Menaquinone 8 + NADH → Menaquinol 8 + NAD+ | cytosol | - | ndh [b1109] | -
Trimethylamine N-oxide reductase (menaquinol 8) | H+ + Menaquinol 8 + Trimethylamine N-oxide → H2O + Menaquinone 8 + Trimethylamine | cytosol | - | (dmsA [b0894] and dmsB [b0895] and dmsC [b0896]) or (ynfE [b1587] and ynfF [b1588] and ynfG [b1589] and ynfH [b1590]) | -
NADH dehydrogenase (menaquinone-8 & 3 protons) (periplasm) | 4 H+ [cytosol] + Menaquinone 8 [cytosol] + NADH [cytosol] → Menaquinol 8 [cytosol] + NAD+ [cytosol] + 3 H+ [periplasm] | several | 1.6.5.3 | nuoN [b2276] and nuoM [b2277] and nuoL [b2278] and nuoK [b2279] and nuoJ [b2280] and nuoI [b2281] and nuoH [b2282] and nuoG [b2283] and nuoF [b2284] and nuoE [b2285] and nuoC [b2286] and nuoB [b2287] and nuoA [b2288] | -
Trimethylamine N-oxide reductase (menaquinol 8) (periplasm) | Menaquinol 8 [cytosol] + H+ [periplasm] + Trimethylamine N-oxide [periplasm] → Menaquinone 8 [cytosol] + H2O [periplasm] + Trimethylamine [periplasm] | several | - | (torC [b0996] and torA [b0997]) or (torZ [b1872] and torY [b1873]) | -
NADPH Quinone Reductase (Menaquinone-8) | H+ + Menaquinone 8 + NADPH → Menaquinol 8 + NADP+ | cytosol | - | mdaB [b3028] | -
Dimethyl sulfoxide reductase (Demethylmenaquinol 8) | 2-Demethylmenaquinol 8 + Dimethyl sulfoxide → 2-Demethylmenaquinone 8 + Dimethyl sulfide + H2O | cytosol | - | dmsA [b0894] and dmsB [b0895] and dmsC [b0896] | -
Glycerol-3-phosphate dehydrogenase (demethylmenaquinone-8) | 2-Demethylmenaquinone 8 + Glycerol 3-phosphate → 2-Demethylmenaquinol 8 + Dihydroxyacetone phosphate | cytosol | 1.1.99.5 | glpA [b2241] and glpB [b2242] and glpC [b2243] | -
Dimethyl sulfoxide reductase (Demethylmenaquinol 8) (periplasm) | 2-Demethylmenaquinol 8 [cytosol] + Dimethyl sulfoxide [periplasm] → 2-Demethylmenaquinone 8 [cytosol] + Dimethyl sulfide [periplasm] + H2O [periplasm] | several | - | torZ [b1872] and torY [b1873] | -
Hydrogenase (Demethylmenaquinone-8: 2 protons) (periplasm) | 2-Demethylmenaquinone 8 [cytosol] + 2 H+ [cytosol] + H2 [cytosol] → 2-Demethylmenaquinol 8 [cytosol] + 2 H+ [periplasm] | several | 1.18.99.1 | (hyaA [b0972] and hyaB [b0973] and hyaC [b0974]) or (hybC [b2994] and hybB [b2995] and hybA [b2996] and hybO [b2997]) | -
Trimethylamine N-oxide reductase (demethylmenaquinol 8) | 2-Demethylmenaquinol 8 + H+ + Trimethylamine N-oxide → 2-Demethylmenaquinone 8 + H2O + Trimethylamine | cytosol | - | dmsA [b0894] and dmsB [b0895] and dmsC [b0896] | -
NADH dehydrogenase (demethylmenaquinone-8 & 3 protons) (periplasm) | 2-Demethylmenaquinone 8 [cytosol] + 4 H+ [cytosol] + NADH [cytosol] → 2-Demethylmenaquinol 8 [cytosol] + NAD+ [cytosol] + 3 H+ [periplasm] | several | 1.6.5.3 | nuoN [b2276] and nuoM [b2277] and nuoL [b2278] and nuoK [b2279] and nuoJ [b2280] and nuoI [b2281] and nuoH [b2282] and nuoG [b2283] and nuoF [b2284] and nuoE [b2285] and nuoC [b2286] and nuoB [b2287] and nuoA [b2288] | -
Trimethylamine N-oxide reductase (demethylmenaquinol 8) (periplasm) | 2-Demethylmenaquinol 8 [cytosol] + H+ [periplasm] + Trimethylamine N-oxide [periplasm] → 2-Demethylmenaquinone 8 [cytosol] + H2O [periplasm] + Trimethylamine [periplasm] | several | - | (torC [b0996] and torA [b0997]) or (torZ [b1872] and torY [b1873]) | -
NADH dehydrogenase (demethylmenaquinone-8 & 0 protons) | 2-Demethylmenaquinone 8 + H+ + NADH → 2-Demethylmenaquinol 8 + NAD+ | cytosol | - | ndh [b1109] | -
NADPH Quinone Reductase (2-Demethylmenaquinone-8) | 2-Demethylmenaquinone 8 + H+ + NADPH → 2-Demethylmenaquinol 8 + NADP+ | cytosol | - | mdaB [b3028] | -

Genes: atpF, atpE, atpB, atpC, atpD, atpG, atpA, atpH, atpI, caiB, caiC, caiD, appC, appB, cydA, cydB, cyoD, cyoC, cyoB, cyoA, ynfE, ynfF, ynfG, ynfH, dmsA, dmsB, dmsC, torZ, torY, fdoI, fdoH, fdoG, fdnG, fdnH, fdnI, glpA, glpB, glpC, glpD, gcd, yliI, hyaA, hyaB, hyaC, hybC, hybB, hybA, hybO, hycG, hycF, hycE, hycD, hycC, hycB, lldD, ykgE, ykgF, ykgG, dld, ndh, nuoN, nuoM, nuoL, nuoK, nuoJ, nuoI, nuoH, nuoG, nuoF, nuoE, nuoC, nuoB, nuoA, mdaB, sthA, pntB, pntA, narV, narW, narY, narZ, narG, narH, narJ, narI, nirB, nirD, poxB, ppk, ygiN, sdhC, sdhD, sdhA, sdhB, torC, torA, trxA, trxB, trxC